A KEGG organism pathway
Organism: Campylobacter jejuni subsp. jejuni IA3902 (Prokaryotes > Bacteria > Campylobacterota > Campylobacter)
Derived from the reference map by orthology, which does not show that the pathway is active here.

## Genes
- mutS (CJSA_0995): recombination and DNA strand exchange inhibitor [K07456]
- CJSA_0733: putative ATP-dependent DNA helicase [K03657; EC 5.6.2.4]
- CJSA_1043: ATP-dependent DNA helicase, UvrD/REP family [K03657; EC 5.6.2.4]
- xseA (CJSA_0299): exodeoxyribonuclease VII large subunit [K03601; EC 3.1.11.6]
- CJSA_1000: putative exodeoxyribonuclease VII, small subunit [K03602; EC 3.1.11.6]
- recJ (CJSA_0028): single-stranded-DNA-specific exonuclease RecJ [K07462; EC 3.1.-.-]
- ssb (CJSA_1013): single-stranded DNA-binding protein [K03111]
- ssb (CJSA_pVir0014): putative single stranded DNA binding protein [K03111]
- dnaE (CJSA_0682): DNA polymerase III subunit alpha [K02337; EC 2.7.7.7]
- dnaN (CJSA_0002): DNA polymerase III beta subunit [K02338; EC 2.7.7.7]
- dnaX (CJSA_1097): DNA polymerase III subunits gamma and tau [K02343; EC 2.7.7.7]
- CJSA_0597: DNA polymerase III subunit delta [K02340; EC 2.7.7.7]
- CJSA_0552: DNA polymerase III subunit delta [K02341; EC 2.7.7.7]
- dnaQ (CJSA_0422): DNA polymerase III subunit epsilon [K02342; EC 2.7.7.7]
- ligA (CJSA_0554): NAD-dependent DNA ligase LigA [K01972; EC 6.5.1.2]

The pathway described above: Mismatch repair - Campylobacter jejuni subsp. jejuni IA3902
KEGG pathway cji03430
Class: Genetic Information Processing > Replication and repair

DNA mismatch repair (MMR) is a highly conserved biological pathway that plays a key role in maintaining genomic stability. MMR corrects DNA mismatches generated during DNA replication, thereby preventing mutations from becoming permanent in dividing cells. MMR also suppresses homologous recombination and was recently shown to play a role in DNA damage signaling. Defects in MMR are associated with genome-wide instability, predisposition to certain types of cancer including HNPCC, resistance to certain chemotherapeutic agents, and abnormalities in meiosis and sterility in mammalian systems. The Escherichia coli MMR pathway has been extensively studied and is well characterized. In E. coli, the mismatch-activated MutS-MutL-ATP complex licenses MutH to incise the nearest unmethylated GATC sequence. UvrD and an exonuclease generate a gap. This gap is filled by pol III and DNA ligase. The GATC sites are then methylated by Dam. Several human MMR proteins have been identified based on their homology to E. coli MMR proteins. These include human homologs of MutS and MutL. Although E. coli MutS and MutL proteins are homodimers, human MutS and MutL homologs are heterodimers. The role of hemimethylated dGATC sites as a signal for strand discrimination is not conserved from E. coli to human. Human MMR is presumed to be nick-directed in vivo, and is thought to discriminate daughter and template strands using a strand-specific nick.
